Galactose metabolism in Gardnerella vaginalis
Subsystem of 2702.487 (emmamglass/bacterialvaginosis_interactions), a genome-scale metabolic model of Gardnerella vaginalis. It holds 4 reactions and 6 genes.
The model file names no subsystems; reactions are grouped by the subsystem or pathway that their identifiers have in BiGG, VMH, KEGG or MetaCyc, so a group may be only a fragment of its pathway.
Gene identifiers with a prefix, such as bbf:BBB_0459, appear to be sequence matches in KEGG and can belong to other species.

reaction | equation | compartment | EC | gene rule | PMID
Lactose galactohydrolase | beta-Lactose + H2O ⇌ beta D-Galactose + ALPHA-D-GLUCOSE | cytosol | 3.2.1.108 | bbf:BBB_0459 | -
Sucrose Alpha-Glucohydrolase | Sucrose + H2O ⇌ D-Fructose + ALPHA-D-GLUCOSE | cytosol | 3.2.1.10, 3.2.1.20, 3.2.1.26 | gva:HMPREF0424_1332 or gwc:GWCH70_0704 | -
4-epimerase | UDP-glucose ⇌ UDP-galactose | cytosol | 5.1.3.2 | gva:HMPREF0424_1119 | -
UDP-D-galactopyranose furanomutase | UDP-galactose ⇌ UDP-D-galacto-1,4-furanose | cytosol | 5.4.99.9 | gva:HMPREF0424_1179 or lacy:A4V08_23345 | -